Glutathione metabolism in Bacteroidales bacterium UBA4298
Subsystem of 1950563.0 (lanl/friendlyNets), a genome-scale metabolic model of Bacteroidales bacterium UBA4298. It holds 3 reactions and 5 genes.
The model file names no subsystems; reactions are grouped by the subsystem or pathway that their identifiers have in BiGG, VMH, KEGG or MetaCyc, so a group may be only a fragment of its pathway.

1. Glutathione:hydrogen-peroxide oxidoreductase, EC 1.11.1.9
   2 GSH + H2O2 => Oxidized glutathione + 2 H2O  (cytosol)
   Genes: MDA3823054.1

2. glutathione gamma-glutamylaminopeptidase, EC 2.3.2.2, 3.4.19.13
   H2O + GSH <=> L-Glutamate + Cys-Gly  (cytosol)
   Genes: MDA3821278.1

3. L-cysteinylglycine dipeptidase, EC 3.4.11.1, 3.4.11.2, 3.4.11.23
   H2O + Cys-Gly <=> Glycine + L-Cysteine  (cytosol)
   Genes: MDA3822198.1 or MDA3822746.1 or MDA3822198.1 or MDA3822632.1

Genes: MDA3822198.1, MDA3822746.1, MDA3822632.1, MDA3823054.1, MDA3821278.1